Membrane Metabolism in an organism or community that the file does not name
Subsystem of bin.1.permissive (franciscozorrilla/metaGEM), a genome-scale metabolic model of an organism or community that the file does not name. It holds 9 reactions.
The model file names no subsystems; reactions are grouped by the subsystem or pathway that their identifiers have in BiGG, VMH, KEGG or MetaCyc, so a group may be only a fragment of its pathway.

reaction | equation | compartment | EC | gene rule | PMID
FASm220 | 3 H+ + (S)-Methylmalonyl-CoA + 2 Nicotinamide adenine dinucleotide phosphate - reduced + Arachidic acid => CO2 + Coenzyme A + H2O + 2 Nicotinamide adenine dinucleotide phosphate + Methyl behenic acid | cytosol | - | - | -
FASm240 | 3 H+ + (S)-Methylmalonyl-CoA + 2 Nicotinamide adenine dinucleotide phosphate - reduced + Methyl behenic acid => CO2 + Coenzyme A + H2O + 2 Nicotinamide adenine dinucleotide phosphate + Dimethyl lignoceric acid | cytosol | - | - | -
FASm260 | 3 H+ + (S)-Methylmalonyl-CoA + 2 Nicotinamide adenine dinucleotide phosphate - reduced + Dimethyl lignoceric acid => CO2 + Coenzyme A + H2O + 2 Nicotinamide adenine dinucleotide phosphate + Tri-methyl hexacosanoate | cytosol | - | - | -
FASm280 | 3 H+ + (S)-Methylmalonyl-CoA + 2 Nicotinamide adenine dinucleotide phosphate - reduced + Tri-methyl hexacosanoate => CO2 + Coenzyme A + H2O + 2 Nicotinamide adenine dinucleotide phosphate + Tetra-methyl octacosanoate | cytosol | - | - | -
PDIMAS | 2 H+ + 2 Tetra-methyl octacosanoate + Phthiocerol A => 2 H2O + Phthiocerol dimycocerosate A (Mtb) | cytosol | - | - | -
PREPTHS | 14 H+ + 2 Malonyl-CoA + 2 (S)-Methylmalonyl-CoA + 10 Nicotinamide adenine dinucleotide phosphate - reduced + Eicosanoyl-ACP (n-C20:0) => 2 CO2 + 4 Coenzyme A + 5 H2O + 10 Nicotinamide adenine dinucleotide phosphate + Phthiocerol precursor bound ACP | cytosol | - | - | -
PREPHACPH | H2O + Phthiocerol precursor bound ACP => Acyl carrier protein + H+ + Phthiocerol precursor | cytosol | - | - | -
PHTHDLS | H+ + Phthiocerol precursor => CO2 + Phthiodolone | cytosol | - | - | -
PHTHS | S-Adenosyl-L-methionine + Nicotinamide adenine dinucleotide phosphate - reduced + Phthiodolone => S-Adenosyl-L-homocysteine + Nicotinamide adenine dinucleotide phosphate + Phthiocerol A | cytosol | - | - | -